One subsystem of The Consensus Genome-Scale Metabolic Model of Yeast (hongzhonglu/digital_cell_course), a genome-scale metabolic model of Saccharomyces cerevisiae S288C: 4 reactions and 1 gene.

1. 4PP-IP5 pyrophosphorylation to 4,5-PP2-IP4, EC 2.7.4.21
   4-diphospho-1D-myo-inositol pentakisphosphate + ATP + H+ → 4,5-bis(diphospho)-1D-myo-inositol tetrakisphosphate + ADP  (cytoplasm)
   Genes: KCS1
   Evidence: PMID 17412958
   Note: model.S(601,57) curated (PR #222) | model.S(610,57) curated (PR #222)

2. 5-diphosphoinositol-1,2,3,4,6-pentakisphosphate synthase, EC 2.7.4.21
   ATP + myo-inositol hexakisphosphate → 5-diphospho-1D-myo-inositol pentakisphosphate + ADP  (cytoplasm)
   Genes: KCS1
   Evidence: PMID 11956213
   Note: model.S(601,66) curated (PR #222)

3. 6PP-IP5 pyrophosphorylation to 5,6-PP2-IP4, EC 2.7.4.21
   6-diphospho-1D-myo-inositol pentakisphosphate + ATP + H+ → 5,6-bis(diphospho)-1D-myo-inositol tetrakisphosphate + ADP  (cytoplasm)
   Genes: KCS1
   Evidence: PMID 17412958
   Note: alternative MetaNetX ID MNXR112453 (PR #220) | alternative KEGG ID R08964 (PR #220) | model.S(601,76) curated (PR #222) | model.S(610,76) curated (PR #222)

4. diphosphoinositol-1,3,4,6-tetrakisphosphate synthase, EC 2.7.4.21
   ATP + 2 H+ + myo-inositol 1,3,4,5,6-pentakisphosphate + 2 phosphate → 5,6-bis(diphospho)-1D-myo-inositol tetrakisphosphate + ADP + 2 H2O  (cytoplasm)
   Genes: KCS1
   Evidence: PMID 11956213
   Note: model.S(601,315) curated (PR #222)

Subsystem: Phosphatidylinositol signaling system